bin24.fa_assembly.RAST.mdl (vicru93/Community-scale-metabolic-modelling-in-AD): Thiamine metabolism
Organism: an organism or community that the file does not name
4 reactions and 4 genes.
The model file names no subsystems; reactions are grouped by the subsystem or pathway that their identifiers have in BiGG, VMH, KEGG or MetaCyc, so a group may be only a fragment of its pathway.

1. 1-Deoxy-D-xylulose-5-phosphate pyruvate-lyase (carboxylating), EC 2.2.1.7
   Pyruvate + H+ + Glyceraldehyde3-phosphate → CO2 + 1-deoxy-D-xylulose5-phosphate  (cytosol)
   Genes: bin24.fa_assembly.RAST.CDS.463_mRNA and bin24.fa_assembly.RAST.CDS.463

2. thiC (gene name), EC 4.1.99.17
   S-Adenosyl-L-methionine + AIR → Formate + L-Methionine + H+ + CO + 4-Amino-5-phosphomethyl-2-methylpyrimidine + 5'-Deoxyadenosine  (cytosol)
   Genes: bin24.fa_assembly.RAST.CDS.1328 and bin24.fa_assembly.RAST.CDS.1328_mRNA

3. ATP:thiamine phosphotransferase, EC 2.7.1.89
   ATP + Thiamin → ADP + H+ + Thiamine phosphate  (cytosol)

4. ATP:thiamin-phosphate phosphotransferase, EC 2.7.4.16
   Thiamine phosphate + ATP + H+ → ADP + TPP  (cytosol)

Genes: bin24.fa_assembly.RAST.CDS.463_mRNA, bin24.fa_assembly.RAST.CDS.463, bin24.fa_assembly.RAST.CDS.1328, bin24.fa_assembly.RAST.CDS.1328_mRNA